Cardiolipin Biosynthesis CL(a-13:0/i-17:0/a-13:0/i-12:0) (SMP0046892, PW047798)

Organism: Homo sapiens
Category: Disease

Reactions:
1. NADH + Dihydroxyacetone phosphate + Hydrogen Ion => NAD + Glycerol 3-phosphate; catalyst: Glycerol-3-phosphate dehydrogenase [NAD(+)], cytoplasmic (GPD1)
2. Anteisotridecanoyl-CoA + Glycerol 3-phosphate => Coenzyme A + LPA(a-13:0/0:0); catalyst: Glycerol-3-phosphate acyltransferase 1, mitochondrial (GPAM)
3. Isoheptadecanoyl-CoA + LPA(a-13:0/0:0) => Coenzyme A + PA(a-13:0/i-17:0); catalyst: 1-acyl-sn-glycerol-3-phosphate acyltransferase epsilon (AGPAT5)
4. Cytidine triphosphate + PA(a-13:0/i-17:0) => CDP-DG(a-13:0/i-17:0) + Pyrophosphate; catalyst: Phosphatidate cytidylyltransferase 2 (CDS2); EC 2.7.7.41
5. CDP-DG(a-13:0/i-17:0) + Glycerol 3-phosphate => Cytidine monophosphate + PGP(a-13:0/i-17:0); catalyst: CDP-diacylglycerol--glycerol-3-phosphate 3-phosphatidyltransferase, mitochondrial (PGS1); EC 2.7.8.5
6. Water + PGP(a-13:0/i-17:0) => Phosphate + PG(a-13:0/i-17:0); catalyst: Phosphatidylglycerophosphatase and protein-tyrosine phosphatase 1 (PTPMT1)
7. CDP-DG(a-13:0/i-12:0) + PG(a-13:0/i-17:0) => Cytidine monophosphate + CL(a-13:0/i-17:0/a-13:0/i-12:0); catalyst: Cardiolipin synthase (CRLS1)

Linked pathways:
Glycolysis via Dihydroxyacetone phosphate

Proteins:
Phosphatidate cytidylyltransferase 2 (CDS2, O95674); Cardiolipin synthase (CRLS1, Q9UJA2); CDP-diacylglycerol--glycerol-3-phosphate 3-phosphatidyltransferase, mitochondrial (PGS1, Q32NB8); Glycerol-3-phosphate acyltransferase 1, mitochondrial (GPAM, Q9HCL2); Glycerol-3-phosphate dehydrogenase [NAD(+)], cytoplasmic (GPD1, P21695); Phosphatidylglycerophosphatase and protein-tyrosine phosphatase 1 (PTPMT1, Q8WUK0); 1-acyl-sn-glycerol-3-phosphate acyltransferase epsilon (AGPAT5, Q9NUQ2)

Metabolites:
Anteisotridecanoyl-CoA; CDP-DG(a-13:0/i-12:0); CDP-DG(a-13:0/i-17:0); CL(a-13:0/i-17:0/a-13:0/i-12:0); Coenzyme A; Cytidine monophosphate; Cytidine triphosphate; Dihydroxyacetone phosphate; Glycerol 3-phosphate; Hydrogen Ion; Isoheptadecanoyl-CoA; LPA(a-13:0/0:0); NAD; NADH; PA(a-13:0/i-17:0); PG(a-13:0/i-17:0); PGP(a-13:0/i-17:0); Phosphate; Pyrophosphate; Water

Summary:
Cardiolipin (CL) is an important component of the inner mitochondrial membrane where it constitutes about 20% of the total lipid composition. It is essential for the optimal function of numerous enzymes that are involved in mitochondrial energy metabolism. (Wikipedia) Cardiolipin biosynthesis occurs mainly in the mitochondria, but there also exists an alternative synthesis route for CDP-diacylglycerol that takes place in the endoplasmic reticulum. This second route may supplement this pathway. All membrane-localized enzymes are coloured dark green in the image. First, dihydroxyacetone phosphate (or glycerone phosphate) from glycolysis is used by the cytosolic enzyme glycerol-3-phosphate dehydrogenase [NAD(+)] to synthesize sn-glycerol 3-phosphate. Second, the mitochondrial outer membrane enzyme glycerol-3-phosphate acyltransferase esterifies an acyl-group to the sn-1 position of sn-glycerol 3-phosphate to form 1-acyl-sn-glycerol 3-phosphate (lysophosphatidic acid or LPA). Third, the enzyme 1-acyl-sn-glycerol-3-phosphate acyltransferase converts LPA into phosphatidic acid (PA or 1,2-diacyl-sn-glycerol 3-phosphate) by esterifying an acyl-group to the sn-2 position of the glycerol backbone. PA is then transferred to the inner mitochondrial membrane to continue cardiolipin synthesis. Fourth, magnesium-dependent phosphatidate cytidylyltransferase catalyzes the conversion of PA into CDP-diacylglycerol. Fifth, CDP-diacylglycerol--glycerol-3-phosphate 3-phosphatidyltransferase synthesizes phosphatidylglycerophosphate (PGP). Sixth, phosphatidylglycerophosphatase and protein-tyrosine phosphatase dephosphorylates PGP to form phosphatidylglycerol (PG). Last, cardiolipin synthase catalyzes the synthesis of cardiolipin by transferring a phosphatidyl group from a second CDP-diacylglycerol to PG. It requires a divalent metal cation cofactor. Newly synthesized cardiolipins undergo remodeling, a process carried out by the enzyme tafazzin. A mutated tafazzin gene disrupts this post-synthetic remodeling and causes Barth syndrome (BTHS), an X-linked human disease (PMID: 16973164). BTHS patients seem to lack acyl specificity and consequently, many potential cardiolipin species can exist (PMID: 16226238).

References:
PMID 16678169, PMID 21173190, PMID 22409430, PMID 18238778, PMID 16460752, PMID 24549054, PMID 7772607, PMID 14702039, PMID 17974005